# Cardiolipin Biosynthesis CL(10:0/11:0/i-14:0/i-19:0) (SMP0176307, PW177999)

Organism: Homo sapiens
Category: Metabolic

## Summary
Cardiolipin (CL) is an important component of the inner mitochondrial membrane where it constitutes about 20% of the total lipid composition. It is essential for the optimal function of numerous enzymes that are involved in mitochondrial energy metabolism (Wikipedia). Cardiolipin biosynthesis occurs mainly in the mitochondria, but there also exists an alternative synthesis route for CDP-diacylglycerol that takes place in the endoplasmic reticulum. This second route may supplement this pathway. All membrane-localized enzymes are coloured dark green in the image. First, dihydroxyacetone phosphate (or glycerone phosphate) from glycolysis is used by the cytosolic enzyme glycerol-3-phosphate dehydrogenase [NAD(+)] to synthesize sn-glycerol 3-phosphate. Second, the mitochondrial outer membrane enzyme glycerol-3-phosphate acyltransferase esterifies an acyl-group to the sn-1 position of sn-glycerol 3-phosphate to form 1-acyl-sn-glycerol 3-phosphate (lysophosphatidic acid or LPA). Third, the enzyme 1-acyl-sn-glycerol-3-phosphate acyltransferase converts LPA into phosphatidic acid (PA or 1,2-diacyl-sn-glycerol 3-phosphate) by esterifying an acyl-group to the sn-2 position of the glycerol backbone. PA is then transferred to the inner mitochondrial membrane to continue cardiolipin synthesis. Fourth, magnesium-dependent phosphatidate cytidylyltransferase catalyzes the conversion of PA into CDP-diacylglycerol. Fifth, CDP-diacylglycerol--glycerol-3-phosphate 3-phosphatidyltransferase synthesizes phosphatidylglycerophosphate (PGP). Sixth, phosphatidylglycerophosphatase and protein-tyrosine phosphatase dephosphorylates PGP to form phosphatidylglycerol (PG). Last, cardiolipin synthase catalyzes the synthesis of cardiolipin by transferring a phosphatidyl group from a second CDP-diacylglycerol to PG. It requires a divalent metal cation cofactor.

## Reactions among these elements
1. Dihydroxyacetone phosphate + NADH => Glycerol 3-phosphate + NAD; catalyst: Glycerol-3-phosphate dehydrogenase [NAD(+)], cytoplasmic (GPD1)
2. Decanoyl-CoA + Glycerol 3-phosphate => Coenzyme A + LysoPA(10:0/0:0); catalyst: Glycerol-3-phosphate acyltransferase (GPAM), glycerol-3-phosphate acyltransferase

## Proteins
Glycerol-3-phosphate dehydrogenase [NAD(+)], cytoplasmic (GPD1, P21695); 1-Acyl-sn-glycerol-3-phosphate acyltransferase epsilon (AGPAT5, Q9NUQ2); Phosphatidate cytidylyltransferase 2 (CDS2, O95674); CDP-diacylglycerol--glycerol-3-phosphate 3-phosphatidyltransferase, mitochondrial (PGS1, Q32NB8); Phosphatidylglycerophosphatase and protein-tyrosine phosphatase 1 (PTPMT1, Q8WUK0); Cardiolipin synthase (CRLS1, Q9UJA2); Glycerol-3-phosphate acyltransferase

## Genes in the diagram
GPAM

## Metabolites
CDP-DG(i-14:0/i-19:0); Coenzyme A; Cytidine monophosphate; Cytidine triphosphate; Decanoyl-CoA; Dihydroxyacetone phosphate; Glycerol 3-phosphate; Hydrogen Ion; LysoPA(10:0/0:0); NAD; NADH; PG(16:0/16:0); Phosphate; Pyrophosphate; Undecanoyl-CoA; Water

## References
PMID 16678169, PMID 21173190, PMID 22409430, PMID 16460752, PMID 24549054, PMID 7772607, PMID 14702039, PMID 17974005